Model Exported from COBRA Toolbox (hongzhonglu/yeast_GEM_multi_omics_analysis): Inositol phosphate metabolism
Organism: Saccharomyces cerevisiae S288C
88 reactions and 15 genes.

1. 4PP-IP5 depyrophosphorylation to IP6 (r_0073)
   4-diphospho-1D-myo-inositol pentakisphosphate + H2O → H+ + myo-inositol hexakisphosphate + phosphate  (cytoplasm)
   Genes: VIP1 [YLR410W] or DDP1 [YOR163W]
   Note: model.S(601,56) curated (PR #222) | rxnDirection curated (PR #227)

2. 5-diphosphoinositol-1,2,3,4,6-pentakisphosphate diphosphohydrolase (r_0082)
   5-diphospho-1D-myo-inositol pentakisphosphate + H2O → H+ + myo-inositol hexakisphosphate + phosphate  (cytoplasm)
   Genes: DDP1 [YOR163W]
   Note: model.S(601,65) curated (PR #222)

3. 6PP-IP5 depyrophosphorylation to IP6 (r_0092)
   6-diphospho-1D-myo-inositol pentakisphosphate + H2O → H+ + myo-inositol hexakisphosphate + phosphate  (cytoplasm)
   Genes: VIP1 [YLR410W] or DDP1 [YOR163W]
   Note: model.S(601,75) curated (PR #222) | rxnDirection curated (PR #227)

4. diphosphoinositol-1,3,4,6-tetrakisphosphate diphosphohydrolase (r_0357)
   5,6-bis(diphospho)-1D-myo-inositol tetrakisphosphate + 3 H2O → 3 H+ + myo-inositol 1,3,4,5,6-pentakisphosphate + 3 phosphate  (cytoplasm)
   Genes: DDP1 [YOR163W]
   Note: model.S(601,314) curated (PR #222)

5. myo-inositol-1-phosphate synthase (r_0758)
   D-glucose 6-phosphate → 1D-myo-inositol 1-phosphate  (cytoplasm)
   Genes: INO1 [YJL153C]

6. myo-inositol 1-phosphatase (r_0757)
   1D-myo-inositol 1-phosphate + H2O → myo-inositol + phosphate  (cytoplasm)
   Genes: INM2 [YDR287W] or INM1 [YHR046C]

7. PI synthase (1-16:0, 2-16:1), ER membrane (r_2454)
   CDP-diacylglycerol (1-16:0, 2-16:1) + myo-inositol → 2 H+ + CMP + 1-phosphatidyl-1D-myo-inositol (1-16:0, 2-16:1)  (cytoplasm)
   Genes: PIS1 [YPR113W]
   Note: model.S(1281,1146) curated (PR #222)

8. PI synthase (1-16:1, 2-16:1), ER membrane (r_2455)
   CDP-diacylglycerol (1-16:1, 2-16:1) + myo-inositol → 2 H+ + CMP + 1-phosphatidyl-1D-myo-inositol (1-16:1, 2-16:1)  (cytoplasm)
   Genes: PIS1 [YPR113W]
   Note: model.S(1281,1147) curated (PR #222)

9. PI synthase (1-18:0, 2-16:1), ER membrane (r_2456)
   CDP-diacylglycerol (1-18:0, 2-16:1) + myo-inositol → 2 H+ + CMP + 1-phosphatidyl-1D-myo-inositol (1-18:0, 2-16:1)  (cytoplasm)
   Genes: PIS1 [YPR113W]
   Note: model.S(1281,1148) curated (PR #222)

10. PI synthase (1-18:1, 2-16:1), ER membrane (r_2457)
   CDP-diacylglycerol (1-18:1, 2-16:1) + myo-inositol → 2 H+ + CMP + 1-phosphatidyl-1D-myo-inositol (1-18:1, 2-16:1)  (cytoplasm)
   Genes: PIS1 [YPR113W]
   Note: model.S(1281,1149) curated (PR #222)

11. PI synthase (1-16:0, 2-18:1), ER membrane (r_2458)
   CDP-diacylglycerol (1-16:0, 2-18:1) + myo-inositol → 2 H+ + CMP + 1-phosphatidyl-1D-myo-inositol (1-16:0, 2-18:1)  (cytoplasm)
   Genes: PIS1 [YPR113W]
   Note: model.S(1281,1150) curated (PR #222)

12. PI synthase (1-16:1, 2-18:1), ER membrane (r_2459)
   CDP-diacylglycerol (1-16:1, 2-18:1) + myo-inositol → 2 H+ + CMP + 1-phosphatidyl-1D-myo-inositol (1-16:1, 2-18:1)  (cytoplasm)
   Genes: PIS1 [YPR113W]
   Note: model.S(1281,1151) curated (PR #222)

13. PI synthase (1-18:0, 2-18:1), ER membrane (r_2460)
   CDP-diacylglycerol (1-18:0, 2-18:1) + myo-inositol → 2 H+ + CMP + 1-phosphatidyl-1D-myo-inositol (1-18:0, 2-18:1)  (cytoplasm)
   Genes: PIS1 [YPR113W]
   Note: model.S(1281,1152) curated (PR #222)

14. PI synthase (1-18:1, 2-18:1), ER membrane (r_2461)
   CDP-diacylglycerol (1-18:1, 2-18:1) + myo-inositol → 2 H+ + CMP + 1-phosphatidyl-1D-myo-inositol (1-18:1, 2-18:1)  (cytoplasm)
   Genes: PIS1 [YPR113W]
   Note: model.S(1281,1153) curated (PR #222)

15. phosphatidylinositol 4-kinase (1-18:1, 2-18:1), cell envelope (r_2827)
   H+ + ATP + 1-phosphatidyl-1D-myo-inositol (1-18:1, 2-18:1) → ADP + 1-phosphatidyl-1D-myo-inositol 4-phosphate (1-18:1, 2-18:1)  (cytoplasm)
   Genes: LSB6 [YJL100W] or STT4 [YLR305C]
   Note: model.S(600,1511) curated (PR #222)

16. PI 4-P 5-kinase (1-18:1, 2-18:1), cell envelope (r_2875)
   H+ + ATP + 1-phosphatidyl-1D-myo-inositol 4-phosphate (1-18:1, 2-18:1) → ADP + 1-phosphatidyl-1D-myo-inositol 4,5-bisphosphate (1-18:1, 2-18:1)  (cytoplasm)
   Genes: MSS4 [YDR208W]
   Note: model.S(600,1559) curated (PR #222)

17. PI 4,5-P2 phosphatase (1-18:1, 2-18:1), cell envelope (r_3199)
   1-phosphatidyl-1D-myo-inositol 4,5-bisphosphate (1-18:1, 2-18:1) + H2O → 2 H+ + 1-phosphatidyl-1D-myo-inositol 4-phosphate (1-18:1, 2-18:1) + phosphate  (cytoplasm)
   Genes: INP51 [YIL002C] or INP52 [YNL106C] or INP53 [YOR109W]
   Note: model.S(600,1873) curated (PR #222)

18. phosphatidylinositol 4-kinase (1-18:0, 2-18:1), nucleus (r_2850)
   ATP + H+ + 1-phosphatidyl-1D-myo-inositol (1-18:0, 2-18:1) → ADP + 1-phosphatidyl-1D-myo-inositol 4-phosphate (1-18:0, 2-18:1)  (cytoplasm)
   Genes: PIK1 [YNL267W]
   Note: model.S(607,1534) curated (PR #222)

19. PI 4-P 5-kinase (1-18:0, 2-18:1), nucleus (r_2866)
   ATP + H+ + 1-phosphatidyl-1D-myo-inositol 4-phosphate (1-18:0, 2-18:1) → ADP + 1-phosphatidyl-1D-myo-inositol 4,5-bisphosphate (1-18:0, 2-18:1)  (cytoplasm)
   Genes: MSS4 [YDR208W]
   Note: model.S(607,1550) curated (PR #222)

20. PI 4-P 5-kinase (1-16:0, 2-16:1), nucleus (r_2860)
   ATP + H+ + 1-phosphatidyl-1D-myo-inositol 4-phosphate (1-16:0, 2-16:1) → ADP + 1-phosphatidyl-1D-myo-inositol 4,5-bisphosphate (1-16:0, 2-16:1)  (cytoplasm)
   Genes: MSS4 [YDR208W]
   Note: model.S(607,1544) curated (PR #222)

21. PI 4-P 5-kinase (1-16:1, 2-16:1), nucleus (r_2861)
   ATP + H+ + 1-phosphatidyl-1D-myo-inositol 4-phosphate (1-16:1, 2-16:1) → ADP + 1-phosphatidyl-1D-myo-inositol 4,5-bisphosphate (1-16:1, 2-16:1)  (cytoplasm)
   Genes: MSS4 [YDR208W]
   Note: model.S(607,1545) curated (PR #222)

22. PI 4-P 5-kinase (1-18:0, 2-16:1), nucleus (r_2862)
   ATP + H+ + 1-phosphatidyl-1D-myo-inositol 4-phosphate (1-18:0, 2-16:1) → ADP + 1-phosphatidyl-1D-myo-inositol 4,5-bisphosphate (1-18:0, 2-16:1)  (cytoplasm)
   Genes: MSS4 [YDR208W]
   Note: model.S(607,1546) curated (PR #222)

23. PI 4-P 5-kinase (1-18:1, 2-16:1), nucleus (r_2863)
   ATP + H+ + 1-phosphatidyl-1D-myo-inositol 4-phosphate (1-18:1, 2-16:1) → ADP + 1-phosphatidyl-1D-myo-inositol 4,5-bisphosphate (1-18:1, 2-16:1)  (cytoplasm)
   Genes: MSS4 [YDR208W]
   Note: model.S(607,1547) curated (PR #222)

24. PI 4-P 5-kinase (1-16:0, 2-18:1), nucleus (r_2864)
   ATP + H+ + 1-phosphatidyl-1D-myo-inositol 4-phosphate (1-16:0, 2-18:1) → ADP + 1-phosphatidyl-1D-myo-inositol 4,5-bisphosphate (1-16:0, 2-18:1)  (cytoplasm)
   Genes: MSS4 [YDR208W]
   Note: model.S(607,1548) curated (PR #222)

25. PI 4-P 5-kinase (1-16:1, 2-18:1), nucleus (r_2865)
   ATP + H+ + 1-phosphatidyl-1D-myo-inositol 4-phosphate (1-16:1, 2-18:1) → ADP + 1-phosphatidyl-1D-myo-inositol 4,5-bisphosphate (1-16:1, 2-18:1)  (cytoplasm)
   Genes: MSS4 [YDR208W]
   Note: model.S(607,1549) curated (PR #222)

26. PI 4-P 5-kinase (1-18:1, 2-18:1), nucleus (r_2867)
   ATP + H+ + 1-phosphatidyl-1D-myo-inositol 4-phosphate (1-18:1, 2-18:1) → ADP + 1-phosphatidyl-1D-myo-inositol 4,5-bisphosphate (1-18:1, 2-18:1)  (cytoplasm)
   Genes: MSS4 [YDR208W]
   Note: model.S(607,1551) curated (PR #222)

27. PI 3-P phosphatase (1-16:0, 2-16:1), cytoplasm (r_3120)
   H2O + 1-phosphatidyl-1D-myo-inositol 3-phosphate (1-16:0, 2-16:1) → 2 H+ + phosphate + 1-phosphatidyl-1D-myo-inositol (1-16:0, 2-16:1)  (cytoplasm)
   Genes: YMR1 [YJR110W] or INP52 [YNL106C] or INP53 [YOR109W]
   Note: model.S(601,1794) curated (PR #222)

28. PI 3-P phosphatase (1-16:1, 2-16:1), cytoplasm (r_3121)
   H2O + 1-phosphatidyl-1D-myo-inositol 3-phosphate (1-16:1, 2-16:1) → 2 H+ + phosphate + 1-phosphatidyl-1D-myo-inositol (1-16:1, 2-16:1)  (cytoplasm)
   Genes: YMR1 [YJR110W] or INP52 [YNL106C] or INP53 [YOR109W]
   Note: model.S(601,1795) curated (PR #222)

29. PI 3-P phosphatase (1-18:0, 2-16:1), cytoplasm (r_3122)
   H2O + 1-phosphatidyl-1D-myo-inositol 3-phosphate (1-18:0, 2-16:1) → 2 H+ + phosphate + 1-phosphatidyl-1D-myo-inositol (1-18:0, 2-16:1)  (cytoplasm)
   Genes: YMR1 [YJR110W] or INP52 [YNL106C] or INP53 [YOR109W]
   Note: model.S(601,1796) curated (PR #222)

30. PI 3-P phosphatase (1-18:1, 2-16:1), cytoplasm (r_3123)
   H2O + 1-phosphatidyl-1D-myo-inositol 3-phosphate (1-18:1, 2-16:1) → 2 H+ + phosphate + 1-phosphatidyl-1D-myo-inositol (1-18:1, 2-16:1)  (cytoplasm)
   Genes: YMR1 [YJR110W] or INP52 [YNL106C] or INP53 [YOR109W]
   Note: model.S(601,1797) curated (PR #222)

31. PI 3-P phosphatase (1-16:0, 2-18:1), cytoplasm (r_3124)
   H2O + 1-phosphatidyl-1D-myo-inositol 3-phosphate (1-16:0, 2-18:1) → 2 H+ + phosphate + 1-phosphatidyl-1D-myo-inositol (1-16:0, 2-18:1)  (cytoplasm)
   Genes: YMR1 [YJR110W] or INP52 [YNL106C] or INP53 [YOR109W]
   Note: model.S(601,1798) curated (PR #222)

32. PI 3-P phosphatase (1-16:1, 2-18:1), cytoplasm (r_3125)
   H2O + 1-phosphatidyl-1D-myo-inositol 3-phosphate (1-16:1, 2-18:1) → 2 H+ + phosphate + 1-phosphatidyl-1D-myo-inositol (1-16:1, 2-18:1)  (cytoplasm)
   Genes: YMR1 [YJR110W] or INP52 [YNL106C] or INP53 [YOR109W]
   Note: model.S(601,1799) curated (PR #222)

33. PI 3-P phosphatase (1-18:0, 2-18:1), cytoplasm (r_3126)
   H2O + 1-phosphatidyl-1D-myo-inositol 3-phosphate (1-18:0, 2-18:1) → 2 H+ + phosphate + 1-phosphatidyl-1D-myo-inositol (1-18:0, 2-18:1)  (cytoplasm)
   Genes: YMR1 [YJR110W] or INP52 [YNL106C] or INP53 [YOR109W]
   Note: model.S(601,1800) curated (PR #222)

34. PI 3-P phosphatase (1-18:1, 2-18:1), cytoplasm (r_3127)
   H2O + 1-phosphatidyl-1D-myo-inositol 3-phosphate (1-18:1, 2-18:1) → 2 H+ + phosphate + 1-phosphatidyl-1D-myo-inositol (1-18:1, 2-18:1)  (cytoplasm)
   Genes: YMR1 [YJR110W] or INP52 [YNL106C] or INP53 [YOR109W]
   Note: model.S(601,1801) curated (PR #222)

35. PI 3-P phosphatase (1-16:0, 2-16:1), ER membrane (r_3128)
   H2O + 1-phosphatidyl-1D-myo-inositol 3-phosphate (1-16:0, 2-16:1) → 2 H+ + phosphate + 1-phosphatidyl-1D-myo-inositol (1-16:0, 2-16:1)  (cytoplasm)
   Genes: SAC1 [YKL212W]
   Note: model.S(1281,1802) curated (PR #222)

36. PI 3-P phosphatase (1-16:1, 2-16:1), ER membrane (r_3129)
   H2O + 1-phosphatidyl-1D-myo-inositol 3-phosphate (1-16:1, 2-16:1) → 2 H+ + phosphate + 1-phosphatidyl-1D-myo-inositol (1-16:1, 2-16:1)  (cytoplasm)
   Genes: SAC1 [YKL212W]
   Note: model.S(1281,1803) curated (PR #222)

37. PI 3-P phosphatase (1-18:0, 2-16:1), ER membrane (r_3130)
   H2O + 1-phosphatidyl-1D-myo-inositol 3-phosphate (1-18:0, 2-16:1) → 2 H+ + phosphate + 1-phosphatidyl-1D-myo-inositol (1-18:0, 2-16:1)  (cytoplasm)
   Genes: SAC1 [YKL212W]
   Note: model.S(1281,1804) curated (PR #222)

38. PI 3-P phosphatase (1-18:1, 2-16:1), ER membrane (r_3131)
   H2O + 1-phosphatidyl-1D-myo-inositol 3-phosphate (1-18:1, 2-16:1) → 2 H+ + phosphate + 1-phosphatidyl-1D-myo-inositol (1-18:1, 2-16:1)  (cytoplasm)
   Genes: SAC1 [YKL212W]
   Note: model.S(1281,1805) curated (PR #222)

39. PI 3-P phosphatase (1-16:0, 2-18:1), ER membrane (r_3132)
   H2O + 1-phosphatidyl-1D-myo-inositol 3-phosphate (1-16:0, 2-18:1) → 2 H+ + phosphate + 1-phosphatidyl-1D-myo-inositol (1-16:0, 2-18:1)  (cytoplasm)
   Genes: SAC1 [YKL212W]
   Note: model.S(1281,1806) curated (PR #222)

40. PI 3-P phosphatase (1-16:1, 2-18:1), ER membrane (r_3133)
   H2O + 1-phosphatidyl-1D-myo-inositol 3-phosphate (1-16:1, 2-18:1) → 2 H+ + phosphate + 1-phosphatidyl-1D-myo-inositol (1-16:1, 2-18:1)  (cytoplasm)
   Genes: SAC1 [YKL212W]
   Note: model.S(1281,1807) curated (PR #222)

41. PI 3-P phosphatase (1-18:0, 2-18:1), ER membrane (r_3134)
   H2O + 1-phosphatidyl-1D-myo-inositol 3-phosphate (1-18:0, 2-18:1) → 2 H+ + phosphate + 1-phosphatidyl-1D-myo-inositol (1-18:0, 2-18:1)  (cytoplasm)
   Genes: SAC1 [YKL212W]
   Note: model.S(1281,1808) curated (PR #222)

42. PI 3-P phosphatase (1-18:1, 2-18:1), ER membrane (r_3135)
   H2O + 1-phosphatidyl-1D-myo-inositol 3-phosphate (1-18:1, 2-18:1) → 2 H+ + phosphate + 1-phosphatidyl-1D-myo-inositol (1-18:1, 2-18:1)  (cytoplasm)
   Genes: SAC1 [YKL212W]
   Note: model.S(1281,1809) curated (PR #222)

43. PI 3-P phosphatase (1-16:0, 2-16:1), Golgi membrane (r_3136)
   H2O + 1-phosphatidyl-1D-myo-inositol 3-phosphate (1-16:0, 2-16:1) → phosphate + 2 H+ + 1-phosphatidyl-1D-myo-inositol (1-16:0, 2-16:1)  (cytoplasm)
   Genes: SAC1 [YKL212W]
   Note: model.S(1640,1810) curated (PR #222)

44. PI 3-P phosphatase (1-16:1, 2-16:1), Golgi membrane (r_3137)
   H2O + 1-phosphatidyl-1D-myo-inositol 3-phosphate (1-16:1, 2-16:1) → phosphate + 2 H+ + 1-phosphatidyl-1D-myo-inositol (1-16:1, 2-16:1)  (cytoplasm)
   Genes: SAC1 [YKL212W]
   Note: model.S(1640,1811) curated (PR #222)

45. PI 3-P phosphatase (1-18:0, 2-16:1), Golgi membrane (r_3138)
   H2O + 1-phosphatidyl-1D-myo-inositol 3-phosphate (1-18:0, 2-16:1) → phosphate + 2 H+ + 1-phosphatidyl-1D-myo-inositol (1-18:0, 2-16:1)  (cytoplasm)
   Genes: SAC1 [YKL212W]
   Note: model.S(1640,1812) curated (PR #222)

46. PI 3-P phosphatase (1-18:1, 2-16:1), Golgi membrane (r_3139)
   H2O + 1-phosphatidyl-1D-myo-inositol 3-phosphate (1-18:1, 2-16:1) → phosphate + 2 H+ + 1-phosphatidyl-1D-myo-inositol (1-18:1, 2-16:1)  (cytoplasm)
   Genes: SAC1 [YKL212W]
   Note: model.S(1640,1813) curated (PR #222)

47. PI 3-P phosphatase (1-16:0, 2-18:1), Golgi membrane (r_3140)
   H2O + 1-phosphatidyl-1D-myo-inositol 3-phosphate (1-16:0, 2-18:1) → phosphate + 2 H+ + 1-phosphatidyl-1D-myo-inositol (1-16:0, 2-18:1)  (cytoplasm)
   Genes: SAC1 [YKL212W]
   Note: model.S(1640,1814) curated (PR #222)

48. PI 3-P phosphatase (1-16:1, 2-18:1), Golgi membrane (r_3141)
   H2O + 1-phosphatidyl-1D-myo-inositol 3-phosphate (1-16:1, 2-18:1) → phosphate + 2 H+ + 1-phosphatidyl-1D-myo-inositol (1-16:1, 2-18:1)  (cytoplasm)
   Genes: SAC1 [YKL212W]
   Note: model.S(1640,1815) curated (PR #222)

49. PI 3-P phosphatase (1-18:0, 2-18:1), Golgi membrane (r_3142)
   H2O + 1-phosphatidyl-1D-myo-inositol 3-phosphate (1-18:0, 2-18:1) → phosphate + 2 H+ + 1-phosphatidyl-1D-myo-inositol (1-18:0, 2-18:1)  (cytoplasm)
   Genes: SAC1 [YKL212W]
   Note: model.S(1640,1816) curated (PR #222)

50. PI 3-P phosphatase (1-18:1, 2-18:1), Golgi membrane (r_3143)
   H2O + 1-phosphatidyl-1D-myo-inositol 3-phosphate (1-18:1, 2-18:1) → phosphate + 2 H+ + 1-phosphatidyl-1D-myo-inositol (1-18:1, 2-18:1)  (cytoplasm)
   Genes: SAC1 [YKL212W]
   Note: model.S(1640,1817) curated (PR #222)

51. PI 4-P phosphatase (1-16:0, 2-16:1), ER membrane (r_3160)
   H2O + 1-phosphatidyl-1D-myo-inositol 4-phosphate (1-16:0, 2-16:1) → 2 H+ + phosphate + 1-phosphatidyl-1D-myo-inositol (1-16:0, 2-16:1)  (cytoplasm)
   Genes: SAC1 [YKL212W]
   Note: model.S(1281,1834) curated (PR #222)

52. PI 4-P phosphatase (1-16:1, 2-16:1), ER membrane (r_3161)
   H2O + 1-phosphatidyl-1D-myo-inositol 4-phosphate (1-16:1, 2-16:1) → 2 H+ + phosphate + 1-phosphatidyl-1D-myo-inositol (1-16:1, 2-16:1)  (cytoplasm)
   Genes: SAC1 [YKL212W]
   Note: model.S(1281,1835) curated (PR #222)

53. PI 4-P phosphatase (1-18:0, 2-16:1), ER membrane (r_3162)
   H2O + 1-phosphatidyl-1D-myo-inositol 4-phosphate (1-18:0, 2-16:1) → 2 H+ + phosphate + 1-phosphatidyl-1D-myo-inositol (1-18:0, 2-16:1)  (cytoplasm)
   Genes: SAC1 [YKL212W]
   Note: model.S(1281,1836) curated (PR #222)

54. PI 4-P phosphatase (1-18:1, 2-16:1), ER membrane (r_3163)
   H2O + 1-phosphatidyl-1D-myo-inositol 4-phosphate (1-18:1, 2-16:1) → 2 H+ + phosphate + 1-phosphatidyl-1D-myo-inositol (1-18:1, 2-16:1)  (cytoplasm)
   Genes: SAC1 [YKL212W]
   Note: model.S(1281,1837) curated (PR #222)

55. PI 4-P phosphatase (1-16:0, 2-18:1), ER membrane (r_3164)
   H2O + 1-phosphatidyl-1D-myo-inositol 4-phosphate (1-16:0, 2-18:1) → 2 H+ + phosphate + 1-phosphatidyl-1D-myo-inositol (1-16:0, 2-18:1)  (cytoplasm)
   Genes: SAC1 [YKL212W]
   Note: model.S(1281,1838) curated (PR #222)

56. PI 4-P phosphatase (1-16:1, 2-18:1), ER membrane (r_3165)
   H2O + 1-phosphatidyl-1D-myo-inositol 4-phosphate (1-16:1, 2-18:1) → 2 H+ + phosphate + 1-phosphatidyl-1D-myo-inositol (1-16:1, 2-18:1)  (cytoplasm)
   Genes: SAC1 [YKL212W]
   Note: model.S(1281,1839) curated (PR #222)

57. PI 4-P phosphatase (1-18:0, 2-18:1), ER membrane (r_3166)
   H2O + 1-phosphatidyl-1D-myo-inositol 4-phosphate (1-18:0, 2-18:1) → 2 H+ + phosphate + 1-phosphatidyl-1D-myo-inositol (1-18:0, 2-18:1)  (cytoplasm)
   Genes: SAC1 [YKL212W]
   Note: model.S(1281,1840) curated (PR #222)

58. PI 4-P phosphatase (1-18:1, 2-18:1), ER membrane (r_3167)
   H2O + 1-phosphatidyl-1D-myo-inositol 4-phosphate (1-18:1, 2-18:1) → 2 H+ + phosphate + 1-phosphatidyl-1D-myo-inositol (1-18:1, 2-18:1)  (cytoplasm)
   Genes: SAC1 [YKL212W]
   Note: model.S(1281,1841) curated (PR #222)

59. PI 4-P phosphatase (1-16:0, 2-16:1), Golgi membrane (r_3168)
   H2O + 1-phosphatidyl-1D-myo-inositol 4-phosphate (1-16:0, 2-16:1) → phosphate + 2 H+ + 1-phosphatidyl-1D-myo-inositol (1-16:0, 2-16:1)  (cytoplasm)
   Genes: SAC1 [YKL212W]
   Note: model.S(1640,1842) curated (PR #222)

60. PI 4-P phosphatase (1-16:1, 2-16:1), Golgi membrane (r_3169)
   H2O + 1-phosphatidyl-1D-myo-inositol 4-phosphate (1-16:1, 2-16:1) → phosphate + 2 H+ + 1-phosphatidyl-1D-myo-inositol (1-16:1, 2-16:1)  (cytoplasm)
   Genes: SAC1 [YKL212W]
   Note: model.S(1640,1843) curated (PR #222)

61. PI 4-P phosphatase (1-18:0, 2-16:1), Golgi membrane (r_3170)
   H2O + 1-phosphatidyl-1D-myo-inositol 4-phosphate (1-18:0, 2-16:1) → phosphate + 2 H+ + 1-phosphatidyl-1D-myo-inositol (1-18:0, 2-16:1)  (cytoplasm)
   Genes: SAC1 [YKL212W]
   Note: model.S(1640,1844) curated (PR #222)

62. PI 4-P phosphatase (1-18:1, 2-16:1), Golgi membrane (r_3171)
   H2O + 1-phosphatidyl-1D-myo-inositol 4-phosphate (1-18:1, 2-16:1) → phosphate + 2 H+ + 1-phosphatidyl-1D-myo-inositol (1-18:1, 2-16:1)  (cytoplasm)
   Genes: SAC1 [YKL212W]
   Note: model.S(1640,1845) curated (PR #222)

63. PI 4-P phosphatase (1-16:0, 2-18:1), Golgi membrane (r_3172)
   H2O + 1-phosphatidyl-1D-myo-inositol 4-phosphate (1-16:0, 2-18:1) → phosphate + 2 H+ + 1-phosphatidyl-1D-myo-inositol (1-16:0, 2-18:1)  (cytoplasm)
   Genes: SAC1 [YKL212W]
   Note: model.S(1640,1846) curated (PR #222)

64. PI 4-P phosphatase (1-16:1, 2-18:1), Golgi membrane (r_3173)
   H2O + 1-phosphatidyl-1D-myo-inositol 4-phosphate (1-16:1, 2-18:1) → phosphate + 2 H+ + 1-phosphatidyl-1D-myo-inositol (1-16:1, 2-18:1)  (cytoplasm)
   Genes: SAC1 [YKL212W]
   Note: model.S(1640,1847) curated (PR #222)

65. PI 4-P phosphatase (1-18:0, 2-18:1), Golgi membrane (r_3174)
   H2O + 1-phosphatidyl-1D-myo-inositol 4-phosphate (1-18:0, 2-18:1) → phosphate + 2 H+ + 1-phosphatidyl-1D-myo-inositol (1-18:0, 2-18:1)  (cytoplasm)
   Genes: SAC1 [YKL212W]
   Note: model.S(1640,1848) curated (PR #222)

66. PI 4-P phosphatase (1-18:1, 2-18:1), Golgi membrane (r_3175)
   H2O + 1-phosphatidyl-1D-myo-inositol 4-phosphate (1-18:1, 2-18:1) → phosphate + 2 H+ + 1-phosphatidyl-1D-myo-inositol (1-18:1, 2-18:1)  (cytoplasm)
   Genes: SAC1 [YKL212W]
   Note: model.S(1640,1849) curated (PR #222)

67. PI 4,5-P2 phosphatase (1-16:0, 2-16:1), cytoplasm (r_3200)
   H2O + 1-phosphatidyl-1D-myo-inositol 4,5-bisphosphate (1-16:0, 2-16:1) → 2 H+ + phosphate + 1-phosphatidyl-1D-myo-inositol 4-phosphate (1-16:0, 2-16:1)  (cytoplasm)
   Genes: INP51 [YIL002C] or INP52 [YNL106C] or INP53 [YOR109W]
   Note: model.S(601,1874) curated (PR #222)

68. PI 4,5-P2 phosphatase (1-16:1, 2-16:1), cytoplasm (r_3201)
   H2O + 1-phosphatidyl-1D-myo-inositol 4,5-bisphosphate (1-16:1, 2-16:1) → 2 H+ + phosphate + 1-phosphatidyl-1D-myo-inositol 4-phosphate (1-16:1, 2-16:1)  (cytoplasm)
   Genes: INP51 [YIL002C] or INP52 [YNL106C] or INP53 [YOR109W]
   Note: model.S(601,1875) curated (PR #222)

69. PI 4,5-P2 phosphatase (1-18:0, 2-16:1), cytoplasm (r_3202)
   H2O + 1-phosphatidyl-1D-myo-inositol 4,5-bisphosphate (1-18:0, 2-16:1) → 2 H+ + phosphate + 1-phosphatidyl-1D-myo-inositol 4-phosphate (1-18:0, 2-16:1)  (cytoplasm)
   Genes: INP51 [YIL002C] or INP52 [YNL106C] or INP53 [YOR109W]
   Note: model.S(601,1876) curated (PR #222)

70. PI 4,5-P2 phosphatase (1-18:1, 2-16:1), cytoplasm (r_3203)
   H2O + 1-phosphatidyl-1D-myo-inositol 4,5-bisphosphate (1-18:1, 2-16:1) → 2 H+ + phosphate + 1-phosphatidyl-1D-myo-inositol 4-phosphate (1-18:1, 2-16:1)  (cytoplasm)
   Genes: INP51 [YIL002C] or INP52 [YNL106C] or INP53 [YOR109W]
   Note: model.S(601,1877) curated (PR #222)

71. PI 4,5-P2 phosphatase (1-16:0, 2-18:1), cytoplasm (r_3204)
   H2O + 1-phosphatidyl-1D-myo-inositol 4,5-bisphosphate (1-16:0, 2-18:1) → 2 H+ + phosphate + 1-phosphatidyl-1D-myo-inositol 4-phosphate (1-16:0, 2-18:1)  (cytoplasm)
   Genes: INP51 [YIL002C] or INP52 [YNL106C] or INP53 [YOR109W]
   Note: model.S(601,1878) curated (PR #222)

72. PI 4,5-P2 phosphatase (1-16:1, 2-18:1), cytoplasm (r_3205)
   H2O + 1-phosphatidyl-1D-myo-inositol 4,5-bisphosphate (1-16:1, 2-18:1) → 2 H+ + phosphate + 1-phosphatidyl-1D-myo-inositol 4-phosphate (1-16:1, 2-18:1)  (cytoplasm)
   Genes: INP51 [YIL002C] or INP52 [YNL106C] or INP53 [YOR109W]
   Note: model.S(601,1879) curated (PR #222)

73. PI 4,5-P2 phosphatase (1-18:0, 2-18:1), cytoplasm (r_3206)
   H2O + 1-phosphatidyl-1D-myo-inositol 4,5-bisphosphate (1-18:0, 2-18:1) → 2 H+ + phosphate + 1-phosphatidyl-1D-myo-inositol 4-phosphate (1-18:0, 2-18:1)  (cytoplasm)
   Genes: INP51 [YIL002C] or INP52 [YNL106C] or INP53 [YOR109W]
   Note: model.S(601,1880) curated (PR #222)

74. PI 4,5-P2 phosphatase (1-18:1, 2-18:1), cytoplasm (r_3207)
   H2O + 1-phosphatidyl-1D-myo-inositol 4,5-bisphosphate (1-18:1, 2-18:1) → 2 H+ + phosphate + 1-phosphatidyl-1D-myo-inositol 4-phosphate (1-18:1, 2-18:1)  (cytoplasm)
   Genes: INP51 [YIL002C] or INP52 [YNL106C] or INP53 [YOR109W]
   Note: model.S(601,1881) curated (PR #222)

75. PI 4-P 5-kinase (1-16:0, 2-16:1), cell envelope (r_2868)
   H+ + ATP + 1-phosphatidyl-1D-myo-inositol 4-phosphate (1-16:0, 2-16:1) → ADP + 1-phosphatidyl-1D-myo-inositol 4,5-bisphosphate (1-16:0, 2-16:1)  (cytoplasm)
   Genes: MSS4 [YDR208W]
   Note: model.S(600,1552) curated (PR #222)

76. PI 4,5-P2 phosphatase (1-16:0, 2-16:1), cell envelope (r_3192)
   1-phosphatidyl-1D-myo-inositol 4,5-bisphosphate (1-16:0, 2-16:1) + H2O → 2 H+ + 1-phosphatidyl-1D-myo-inositol 4-phosphate (1-16:0, 2-16:1) + phosphate  (cytoplasm)
   Genes: INP51 [YIL002C] or INP52 [YNL106C] or INP53 [YOR109W]
   Note: model.S(600,1866) curated (PR #222)

77. PI 4-P 5-kinase (1-16:1, 2-16:1), cell envelope (r_2869)
   H+ + ATP + 1-phosphatidyl-1D-myo-inositol 4-phosphate (1-16:1, 2-16:1) → ADP + 1-phosphatidyl-1D-myo-inositol 4,5-bisphosphate (1-16:1, 2-16:1)  (cytoplasm)
   Genes: MSS4 [YDR208W]
   Note: model.S(600,1553) curated (PR #222)

78. PI 4,5-P2 phosphatase (1-16:1, 2-16:1), cell envelope (r_3193)
   1-phosphatidyl-1D-myo-inositol 4,5-bisphosphate (1-16:1, 2-16:1) + H2O → 2 H+ + 1-phosphatidyl-1D-myo-inositol 4-phosphate (1-16:1, 2-16:1) + phosphate  (cytoplasm)
   Genes: INP51 [YIL002C] or INP52 [YNL106C] or INP53 [YOR109W]
   Note: model.S(600,1867) curated (PR #222)

79. PI 4-P 5-kinase (1-18:0, 2-16:1), cell envelope (r_2870)
   H+ + ATP + 1-phosphatidyl-1D-myo-inositol 4-phosphate (1-18:0, 2-16:1) → ADP + 1-phosphatidyl-1D-myo-inositol 4,5-bisphosphate (1-18:0, 2-16:1)  (cytoplasm)
   Genes: MSS4 [YDR208W]
   Note: model.S(600,1554) curated (PR #222)

80. PI 4,5-P2 phosphatase (1-18:0, 2-16:1), cell envelope (r_3194)
   1-phosphatidyl-1D-myo-inositol 4,5-bisphosphate (1-18:0, 2-16:1) + H2O → 2 H+ + 1-phosphatidyl-1D-myo-inositol 4-phosphate (1-18:0, 2-16:1) + phosphate  (cytoplasm)
   Genes: INP51 [YIL002C] or INP52 [YNL106C] or INP53 [YOR109W]
   Note: model.S(600,1868) curated (PR #222)

81. PI 4-P 5-kinase (1-18:1, 2-16:1), cell envelope (r_2871)
   H+ + ATP + 1-phosphatidyl-1D-myo-inositol 4-phosphate (1-18:1, 2-16:1) → ADP + 1-phosphatidyl-1D-myo-inositol 4,5-bisphosphate (1-18:1, 2-16:1)  (cytoplasm)
   Genes: MSS4 [YDR208W]
   Note: model.S(600,1555) curated (PR #222)

82. PI 4,5-P2 phosphatase (1-18:1, 2-16:1), cell envelope (r_3195)
   1-phosphatidyl-1D-myo-inositol 4,5-bisphosphate (1-18:1, 2-16:1) + H2O → 2 H+ + 1-phosphatidyl-1D-myo-inositol 4-phosphate (1-18:1, 2-16:1) + phosphate  (cytoplasm)
   Genes: INP51 [YIL002C] or INP52 [YNL106C] or INP53 [YOR109W]
   Note: model.S(600,1869) curated (PR #222)

83. PI 4-P 5-kinase (1-16:0, 2-18:1), cell envelope (r_2872)
   H+ + ATP + 1-phosphatidyl-1D-myo-inositol 4-phosphate (1-16:0, 2-18:1) → ADP + 1-phosphatidyl-1D-myo-inositol 4,5-bisphosphate (1-16:0, 2-18:1)  (cytoplasm)
   Genes: MSS4 [YDR208W]
   Note: model.S(600,1556) curated (PR #222)

84. PI 4,5-P2 phosphatase (1-16:0, 2-18:1), cell envelope (r_3196)
   1-phosphatidyl-1D-myo-inositol 4,5-bisphosphate (1-16:0, 2-18:1) + H2O → 2 H+ + 1-phosphatidyl-1D-myo-inositol 4-phosphate (1-16:0, 2-18:1) + phosphate  (cytoplasm)
   Genes: INP51 [YIL002C] or INP52 [YNL106C] or INP53 [YOR109W]
   Note: model.S(600,1870) curated (PR #222)

85. PI 4-P 5-kinase (1-16:1, 2-18:1), cell envelope (r_2873)
   H+ + ATP + 1-phosphatidyl-1D-myo-inositol 4-phosphate (1-16:1, 2-18:1) → ADP + 1-phosphatidyl-1D-myo-inositol 4,5-bisphosphate (1-16:1, 2-18:1)  (cytoplasm)
   Genes: MSS4 [YDR208W]
   Note: model.S(600,1557) curated (PR #222)

86. PI 4,5-P2 phosphatase (1-16:1, 2-18:1), cell envelope (r_3197)
   1-phosphatidyl-1D-myo-inositol 4,5-bisphosphate (1-16:1, 2-18:1) + H2O → 2 H+ + 1-phosphatidyl-1D-myo-inositol 4-phosphate (1-16:1, 2-18:1) + phosphate  (cytoplasm)
   Genes: INP51 [YIL002C] or INP52 [YNL106C] or INP53 [YOR109W]
   Note: model.S(600,1871) curated (PR #222)

87. PI 4-P 5-kinase (1-18:0, 2-18:1), cell envelope (r_2874)
   H+ + ATP + 1-phosphatidyl-1D-myo-inositol 4-phosphate (1-18:0, 2-18:1) → ADP + 1-phosphatidyl-1D-myo-inositol 4,5-bisphosphate (1-18:0, 2-18:1)  (cytoplasm)
   Genes: MSS4 [YDR208W]
   Note: model.S(600,1558) curated (PR #222)

88. PI 4,5-P2 phosphatase (1-18:0, 2-18:1), cell envelope (r_3198)
   1-phosphatidyl-1D-myo-inositol 4,5-bisphosphate (1-18:0, 2-18:1) + H2O → 2 H+ + 1-phosphatidyl-1D-myo-inositol 4-phosphate (1-18:0, 2-18:1) + phosphate  (cytoplasm)
   Genes: INP51 [YIL002C] or INP52 [YNL106C] or INP53 [YOR109W]
   Note: model.S(600,1872) curated (PR #222)